Vitamin B6 metabolism in Enterococcus faecalis B56765
Subsystem of AGORA2 Enterococcus faecalis B56765, a genome-scale metabolic model of Enterococcus faecalis B56765, version 2.01. It holds 4 reactions and 5 genes.

1. 4-Hydroxy-L-threonine synthase (4HTHRS), EC 4.2.3.1
   H2O + O-Phospho-4-hydroxy-L-threonine → 4-Hydroxy-L-threonine + phosphate  (cytosol)
   Genes: Q97_RS06895

2. Erythrose 4-phosphate dehydrogenase (E4PD), EC 1.2.1.72
   D-Erythrose 4-phosphate + H2O + NAD+ ⇌ 4-Phospho-D-erythronate + 2 H+ + NADH  (cytosol)
   Genes: 1151188.3.837.peg

3. Erythronate 4-phosphate (4per) dehydrogenase (PERD), EC 1.1.1.290
   4-Phospho-D-erythronate + NAD+ ⇌ H+ + NADH + 2-Oxo-3-hydroxy-4-phosphobutanoate  (cytosol)
   Genes: 1151188.3.2630_4.peg

4. Pyridoxal Kinase (PYDXK), EC 2.7.1.35
   ATP + Pyridoxal → ADP + H+ + Pyridoxal 5-phosphate  (cytosol)
   Genes: 1151188.3.3119_12.peg or 1151188.3.832_12.peg